One subsystem of Lactobacillus johnsonii 16 (Tjmoutinho/Lactobacillus), a genome-scale metabolic model of Lactobacillus johnsonii 16: 6 reactions and 9 genes.
The model file names no subsystems; reactions are grouped by the subsystem or pathway that their identifiers have in BiGG, VMH, KEGG or MetaCyc, so a group may be only a fragment of its pathway.

1. ATP:6-deoxy-L-galactose 1-phosphotransferase, EC 2.7.1.52
   ATP + L-Fucose <=> ADP + H+ + L-Fucose 1-phosphate  (cytosol)
   Genes: 1033983_._3_._peg_._99

2. ATP:D-fructose 1-phosphotransferase, EC 2.7.1.3
   ATP + D-Fructose <=> ADP + H+ + D-fructose-1-phosphate  (cytosol)
   Genes: 1033983_._3_._peg_._148

3. ATP:D-fructose-1-phosphate 6-phosphotransferase, EC 2.7.1.56
   ATP + D-fructose-1-phosphate <=> ADP + H+ + D-fructose-1,6-bisphosphate  (cytosol)
   Genes: (1033983_._3_._peg_._99 and 1033983_._3_._peg_._995) or 1033983_._3_._peg_._1230

4. D-Fructose 1-phosphate D-glyceraldehyde-3-phosphate-lyase, EC 4.1.2.13
   D-fructose-1-phosphate <=> Glycerone-phosphate + D-Glyceraldehyde  (cytosol)
   Genes: 1033983_._3_._peg_._11 or 1033983_._3_._peg_._284 or 1033983_._3_._peg_._720

5. L-Rhamnulose-1-phosphate lactaldehyde-lyase, EC 4.1.2.19
   L-Rhamnulose 1-phosphate <=> Glycerone-phosphate + L-Lactaldehyde  (cytosol)
   Genes: 1033983_._3_._peg_._1523

6. ATP:D-glyceraldehyde 3-phosphotransferase, EC 2.7.1.28
   ATP + D-Glyceraldehyde <=> ADP + H+ + Glyceraldehyde3-phosphate  (cytosol)
   Genes: 1033983_._3_._peg_._637

Subsystem: Fructose and mannose metabolism